One subsystem of AGORA2 Escherichia coli O157 H str H 2687, a genome-scale metabolic model of Escherichia coli O157 H str H 2687, version 2.01: 36 reactions and 22 genes.

- Ethanolamine => Acetaldehyde + Ammonium in the cytosol. Ethanolamine ammonia-lyase (EC 4.3.1.7), encoded by ECO2687_RS17835 or ECO2687_RS17840.
- Acetyl-CoA + D-Glucosamine 1-phosphate => N-Acetyl-D-glucosamine 1-phosphate + CoA + H+ in the cytosol. glucosamine-1-phosphate N-acetyltransferase (EC 2.3.1.157), encoded by 926028.3.2669_5_4.peg.
- ATP + Ammonium + Undecaprenyl-diphospho-N-acetylmuramoyl-(N-acetylglucosamine)-L-alanyl-D-glutamyl-L-lysyl-D-alanyl-D-alanine => ADP + H+ + phosphate + Undecaprenyl-diphospho-N-acetylmuramoyl-(N-acetylglucosamine)-L-alanyl-D-glutaminyl-L-lysyl-D-alanyl-D-alanine in the cytosol. glutamine synthetase (uaaAgld) (EC 6.3.1.2), encoded by ECO2687_RS10225.
- 3-hydroxyadipyl-CoA + NAD+ => 2 H+ + NADH + 3-Oxoadipyl-CoA in the cytosol. 3-hydroxybutyryl-CoA dehydrogenase (EC 1.1.1.157), no gene assigned.
- Glycerol 3-phosphate + fa6coa,Iso-C16:0 CoA Isohexadecanoyl-CoA <=> 1-hexadecanoyl-sn-glycerol 3-phosphate + CoA in the cytosol. Hexadecanoyl(palmitoyl)-glycerol-3-phosphate O-acyltransferase, encoded by ECO2687_RS09280 or (ECO2687_RS14610 and ECO2687_RS02620).
- D-Glucosamine 1-phosphate <=> D-Glucosamine 6-phosphate in the cytosol. phosphoglucosamine mutase (EC 5.4.2.10), encoded by 926028.3.2000_3.peg.
- Glycerol 3-phosphate + Stearoyl-CoA (n-C18:0CoA) => 1-octadecanoyl-sn-glycerol 3-phosphate + CoA in the cytosol. Stearoyl-glycerol-3-phosphate O-acyltransferase, encoded by ECO2687_RS09280 or (ECO2687_RS14610 and ECO2687_RS02620).
- Glycerol 3-phosphate + Tetradecanoyl-CoA (n-C14:0CoA) <=> 1-tetradecanoyl-sn-glycerol 3-phosphate + CoA in the cytosol. Tetradecanoyl-CoA(myristoyl)-glycerol-3-phosphate O-acyltransferase, encoded by ECO2687_RS09280 or (ECO2687_RS02620 and ECO2687_RS14610).
- dTDP-4-dehydro-6-deoxy-alpha-D-glucose(2-) + L-glutamate => 2-Oxoglutarate + dTDP-4-amino-4,6-dideoxy-D-galactose in the cytosol. dTDP-4-amino-4,6-dideoxy-D-glucose transaminase (EC 2.6.1.59), encoded by ECO2687_RS10620.
- Acetyl-CoA + dTDP-4-amino-4,6-dideoxy-D-galactose => CoA + dTDP-4-acetamido-4,6-dideoxy-D-galactose + H+ in the cytosol. dTDP-4-amino-4,6-dideoxy-D-glucose acetyltransferase (EC 2.3.1.210), encoded by ECO2687_RS10625.
- dTDP-4-dehydro-6-deoxy-alpha-D-glucose(2-) => dTDP-4-dehydro-6-deoxy-L-mannose(2-) in the cytosol. DTDP-4-Dehydrorhamnose 3, 5-Epimerase (EC 5.1.3.13), no gene assigned.
- Myristoyllipoteichoic acid (n=24), linked, unsubstituted + 24 UDP-N-acetyl-alpha-D-glucosamine(2-) <=> 24 H+ + Myristoyllipoteichoic acid (n=24), linked, N-acetyl-D-glucosamine + 24 UDP in the cytosol. myristoyl-lipoteichoic acid synthesis (n=24), linked, N-acetylglucosamine substituted (EC 2.7.8.-), encoded by ECO2687_RS10655.
- Palmitoyllipoteichoic acid (n=24), linked, unsubstituted + 24 UDP-N-acetyl-alpha-D-glucosamine(2-) <=> 24 H+ + Palmitoyllipoteichoic acid (n=24), linked, N-acetyl-D-glucosamine + 24 UDP in the cytosol. palmitoyl-lipoteichoic acid synthesis (n=24), linked, N-acetylglucosamine substituted (EC 2.7.8.-), encoded by ECO2687_RS10655.
- Stearoyllipoteichoic acid (n=24), linked, unsubstituted + 24 UDP-N-acetyl-alpha-D-glucosamine(2-) <=> 24 H+ + Stearoyllipoteichoic acid (n=24), linked, N-acetyl-D-glucosamine + 24 UDP in the cytosol. stearoyl-lipoteichoic acid synthesis (n=24), linked, N-acetylglucosamine substituted (EC 2.7.8.-), encoded by ECO2687_RS10655.
- Anteisopentadecanoyllipoteichoic acid (n=24), linked, unsubstituted + 24 UDP-N-acetyl-alpha-D-glucosamine(2-) <=> Anteisopentadecanoyllipoteichoic acid (n=24), linked, N-acetyl-D-glucosamine + 24 H+ + 24 UDP in the cytosol. anteisopentadecanoyl-lipoteichoic acid synthesis (n=24), linked, N-acetylglucosamine substituted (EC 2.7.8.-), encoded by ECO2687_RS10655.
- Anteisoheptadecanoyllipoteichoic acid (n=24), linked, unsubstituted + 24 UDP-N-acetyl-alpha-D-glucosamine(2-) <=> Anteisoheptadecanoyllipoteichoic acid (n=24), linked, N-acetyl-D-glucosamine + 24 H+ + 24 UDP in the cytosol. anteisoheptadecanoyl-lipoteichoic acid synthesis (n=24), linked, N-acetylglucosamine substituted (EC 2.7.8.-), encoded by ECO2687_RS10655.
- Isotetradecanoyllipoteichoic acid (n=24), linked, unsubstituted + 24 UDP-N-acetyl-alpha-D-glucosamine(2-) <=> 24 H+ + Isotetradecanoyllipoteichoic acid (n=24), linked, N-acetyl-D-glucosamine + 24 UDP in the cytosol. isotetradecanoyl-lipoteichoic acid synthesis (n=24), linked, N-acetylglucosamine substituted (EC 2.7.8.-), encoded by ECO2687_RS10655.
- Isopentadecanoyllipoteichoic acid (n=24), linked, unsubstituted + 24 UDP-N-acetyl-alpha-D-glucosamine(2-) <=> 24 H+ + Isopentadecanoyllipoteichoic acid (n=24), linked, N-acetyl-D-glucosamine + 24 UDP in the cytosol. isopentadecanoyl-lipoteichoic acid synthesis (n=24), linked, N-acetylglucosamine substituted (EC 2.7.8.-), encoded by ECO2687_RS10655.
- Isohexadecanoyllipoteichoic acid (n=24), linked, unsubstituted + 24 UDP-N-acetyl-alpha-D-glucosamine(2-) <=> 24 H+ + Isohexadecanoyllipoteichoic acid (n=24), linked, N-acetyl-D-glucosamine + 24 UDP in the cytosol. isohexadecanoyl-lipoteichoic acid synthesis (n=24), linked, N-acetylglucosamine substituted (EC 2.7.8.-), encoded by ECO2687_RS10655.
- Isoheptadecanoyllipoteichoic acid (n=24), linked, unsubstituted + 24 UDP-N-acetyl-alpha-D-glucosamine(2-) <=> 24 H+ + Isoheptadecanoyllipoteichoic acid (n=24), linked, N-acetyl-D-glucosamine + 24 UDP in the cytosol. isoheptadecanoyl-lipoteichoic acid synthesis (n=24), linked, N-acetylglucosamine substituted (EC 2.7.8.-), encoded by ECO2687_RS10655.
- H+ + NADPH + UDP-N-acetyl-3-O-(1-carboxyvinyl)-D-glucosamine => NADP+ + UDP-N-acetylmuramate in the cytosol. UDP-N-acetylenolpyruvoylglucosamine reductase (EC 1.1.1.158), encoded by ECO2687_RS09670.
- L-alanine + ATP + UDP-N-acetylmuramate => ADP + H+ + phosphate + UDP-N-acetylmuramoyl-L-alanine in the cytosol. UDP-N-acetylmuramoyl-L-alanine synthetase (EC 6.3.2.8), encoded by ECO2687_RS23075.
- ATP + D-Glutamate + UDP-N-acetylmuramoyl-L-alanine => ADP + H+ + phosphate + UDP-N-acetylmuramoyl-L-alanyl-D-glutamate in the cytosol. UDP-N-acetylmuramoyl-L-alanyl-D-glutamate synthetase (EC 6.3.2.9), encoded by ECO2687_RS23090.
- meso-2,6-Diaminoheptanedioate + ATP + UDP-N-acetylmuramoyl-L-alanyl-D-glutamate => ADP + H+ + phosphate + UDP-N-acetylmuramoyl-L-alanyl-D-gamma-glutamyl-meso-2,6-diaminopimelate in the cytosol. UDP-N-acetylmuramoyl-L-alanyl-D-glutamyl-meso-2,6-diaminopimelate synthetase (EC 6.3.2.13), encoded by ECO2687_RS23105.
- D-Alanyl-D-alanine + ATP + UDP-N-acetylmuramoyl-L-alanyl-D-gamma-glutamyl-meso-2,6-diaminopimelate => ADP + H+ + phosphate + UDP-N-acetylmuramoyl-L-alanyl-D-glutamyl-meso-2,6-diaminopimeloyl-D-alanyl-D-alanine in the cytosol. UDP-N-acetylmuramoyl-L-alanyl-D-glutamyl-meso-2,6-diaminopimeloyl-D-alanyl-D-alanine synthetase (EC 6.3.2.15), no gene assigned.
- Undecaprenyl phosphate + UDP-N-acetylmuramoyl-L-alanyl-D-glutamyl-meso-2,6-diaminopimeloyl-D-alanyl-D-alanine => Undecaprenyl-diphospho-N-acetylmuramoyl-L-alanyl-D-glutamyl-meso-2,6-diaminopimeloyl-D-alanyl-D-alanine + UMP in the cytosol. phospho-N-acetylmuramoyl-pentapeptide-transferase (meso-2,6-diaminopimelate) (EC 2.7.8.13), encoded by ECO2687_RS23095.
- UDP-N-acetyl-alpha-D-glucosamine(2-) + Undecaprenyl-diphospho-N-acetylmuramoyl-L-alanyl-D-glutamyl-meso-2,6-diaminopimeloyl-D-alanyl-D-alanine => H+ + Undecaprenyl-diphospho-N-acetylmuramoyl-(N-acetylglucosamine)-L-ala-D-glu-meso-2,6-diaminopimeloyl-D-ala-D-ala + UDP in the cytosol. UDP-N-acetylglucosamine-N-acetylmuramyl-(pentapeptide)pyrophosphoryl-undecaprenol N-acetylglucosamine transferase (EC 2.4.1.227), encoded by ECO2687_RS23080.
- ATP + Ammonium + Undecaprenyl-diphospho-N-acetylmuramoyl-(N-acetylglucosamine)-L-ala-D-glu-meso-2,6-diaminopimeloyl-D-ala-D-ala => ADP + H+ + phosphate + Undecaprenyl-diphospho-N-acetylmuramoyl-(N-acetylglucosamine)-L-alanyl-D-glutaminyl-meso-2,6-diaminopimeloyl-D-alanyl-D-alanine in the cytosol. glutamine synthetase (uaagmda) (EC 6.3.1.2), encoded by ECO2687_RS10225.
- Peptidoglycan polymer (n-1 subunits) + H+ + Undecaprenyl-diphospho-N-acetylmuramoyl-(N-acetylglucosamine)-L-ala-D-glu-meso-2,6-diaminopimeloyl-D-ala-D-ala => Peptidoglycan polymer (n subunits) + CO2 + Undecaprenyl diphosphate in the cytosol. Peptidoglycan subunit synthesis, encoded by ECO2687_RS22795 or ECO2687_RS13135.
- H2O + Undecaprenyl diphosphate => H+ + phosphate + Undecaprenyl phosphate in the cytosol. undecaprenyl-diphosphatase (EC 3.6.1.27), encoded by ECO2687_RS14620.
- UDP-N-acetyl-alpha-D-glucosamine(2-) + Undecaprenyl phosphate => UMP + Undecaprenyl diphospho N-acetyl-glucosamine in the cytosol. UDP-N-acetylglucosamine:undecaprenylphosphate N-acetylglucosamine -1-phosphate transferase (EC 2.7.8.33), encoded by ECO2687_RS10655.
- UDP-N-acetylmuramoyl-L-alanyl-gamma-D-glutamyl-L-lysyl-D-alanyl-D-alanine + Undecaprenyl phosphate => Undecaprenyl-diphospho-N-acetylmuramoyl-L-alanyl-gamma-D-glutamyl-L-lysyl-D-alanyl-D-alanine + UMP in the cytosol. phospho-N-acetylmuramoyl-pentapeptide-transferase (gamma-glutamate) (EC 2.7.8.13), encoded by ECO2687_RS23095.
- Undecaprenyl-diphospho-N-acetylmuramoyl-L-alanyl-gamma-D-glutamyl-L-lysyl-D-alanyl-D-alanine + UDP-N-acetyl-alpha-D-glucosamine(2-) => H+ + Undecaprenyl-diphospho-N-acetylmuramoyl-(N-acetylglucosamine)-L-alanyl-gamma-D-glutamyl-L-lysyl-D-alanyl-D-alanine + UDP in the cytosol. UDP-N-acetylglucosamine-N-acetylmuramyl-(pentapeptide)pyrophosphoryl-undecaprenol N-acetylglucosamine transferase (EC 2.4.1.227), encoded by ECO2687_RS23080.
- ATP + Ammonium + Undecaprenyl-diphospho-N-acetylmuramoyl-(N-acetylglucosamine)-L-alanyl-gamma-D-glutamyl-L-lysyl-D-alanyl-D-alanine => ADP + H+ + phosphate + Undecaprenyl-diphospho-N-acetylmuramoyl-(N-acetylglucosamine)-L-alanyl-D-isoglutaminyl-L-lysyl-D-alanyl-D-alanine in the cytosol. glutamine synthetase (uaaGgla) (EC 6.3.1.2), encoded by ECO2687_RS10225.
- Farnesyl diphosphate + 8 Isopentenyl diphosphate => 8 Diphosphate + Undecaprenyl diphosphate in the cytosol. Undecaprenyl diphosphate synthase (EC 2.5.1.31), encoded by ECO2687_RS22680.
- 2-Octaprenyl-6-methoxy-1,4-benzoquinone + S-Adenosyl-L-methionine => 2-Octaprenyl-3-methyl-6-methoxy-1,4-benzoquinone + S-Adenosyl-L-homocysteine + H+ in the cytosol. URFGTT (EC 2.1.1.-), encoded by 926028.3.2763_13.peg.

Subsystem: Cell wall biosynthesis